AGORA2 Escherichia coli 89 0511: O-glycan degradation
Organism: Escherichia coli 89 0511
5 reactions and 3 genes.

reaction | equation | compartment | EC | gene rule | PMID
GD1b synthase | CMP-N-acetyl-beta-neuraminate(2-) + ganglioside GM1 ⇌ CMP + GD1b + H+ | cytosol | - | WP_000347215.1 or BE19_RS22205 | -
GD2 synthase | N-Acetyl-D-galactosaminyl-1,4-beta-N-acetylneuraminyl-2,3-alpha-D- galactosyl-1,4-beta-D-glucosylceramide + CMP-N-acetyl-beta-neuraminate(2-) ⇌ CMP + GD2 + H+ | cytosol | - | WP_000347215.1 or BE19_RS22205 | -
GQ1 synthase | CMP-N-acetyl-beta-neuraminate(2-) + GT1a ⇌ CMP + GQ1 + H+ | cytosol | - | WP_000347215.1 or BE19_RS22205 | -
GT1b synthase | CMP-N-acetyl-beta-neuraminate(2-) + N-acetylneuraminosyl-D-galactosyl-N-acetyl-D-galactosaminyl-(N-acetylneuraminosyl)-D-galactosyl-D-glucosylceramide dianion ⇌ CMP + GT1b + H+ | cytosol | - | WP_000347215.1 or BE19_RS22205 | -
Sialidase, Cytosol (Neu2) | GT1b + H2O → N-acetylneuraminate + GD1b | cytosol | - | WP_000871478.1 | -

Genes: WP_000347215.1, BE19_RS22205, WP_000871478.1